KBase model GCF_000214785.1: Glycolysis / Gluconeogenesis
Organism: Lactobacillus kefiranofaciens subsp. kefiranofaciens
15 reactions and 19 genes.
The model file names no subsystems; reactions are grouped by the subsystem or pathway that their identifiers have in BiGG, VMH, KEGG or MetaCyc, so a group may be only a fragment of its pathway.

1. ATP:oxaloacetate carboxy-lyase (transphosphorylating;phosphoenolpyruvate-forming), EC 4.1.1.49
   ATP + Oxaloacetate => ADP + CO2 + Phosphoenolpyruvate  (cytosol)
   Genes: WANG_RS06510

2. ATP:pyruvate 2-O-phosphotransferase, EC 2.7.1.40
   ATP + Pyruvate <=> ADP + Phosphoenolpyruvate + H+  (cytosol)
   Genes: WANG_RS03905

3. 2-phospho-D-glycerate hydro-lyase (phosphoenolpyruvate-forming), EC 4.2.1.11
   2-Phospho-D-glycerate <=> H2O + Phosphoenolpyruvate  (cytosol)
   Genes: WANG_RS07855 and WANG_RS04205

4. Salicin 6-phosphate glucohydrolase, EC 3.2.1.86
   H2O + Salicin-6P => beta-D-Glucose 6-phosphate + Saligenin  (cytosol)
   Genes: WANG_RS04225

5. beta-D-Glucose 6-phosphate ketol-isomerase, EC 5.3.1.9
   beta-D-Glucose 6-phosphate <=> D-fructose-6-phosphate  (cytosol)
   Genes: WANG_RS04950

6. alpha-D-Glucose 6-phosphate ketol-isomerase, EC 5.1.3.15, 5.3.1.9
   D-glucose-6-phosphate <=> beta-D-Glucose 6-phosphate  (cytosol)
   Genes: WANG_RS04950

7. D-Glyceraldehyde-3-phosphate:NAD+ oxidoreductase(phosphorylating), EC 1.2.1.12, 1.2.1.59
   NAD + Phosphate + Glyceraldehyde3-phosphate <=> NADH + H+ + 1,3-Bisphospho-D-glycerate  (cytosol)
   Genes: WANG_RS05165

8. ATP:3-phospho-D-glycerate 1-phosphotransferase, EC 2.7.2.3
   ATP + 3-Phosphoglycerate <=> ADP + 1,3-Bisphospho-D-glycerate  (cytosol)
   Genes: WANG_RS05160

9. (S)-Lactate:NAD+ oxidoreductase, EC 1.1.1.27
   NAD + L-Lactate <=> NADH + Pyruvate + H+  (cytosol)
   Genes: WANG_RS04125 and WANG_RS10175 and WANG_RS01585

10. D-glyceraldehyde-3-phosphate aldose-ketose-isomerase, EC 5.3.1.1
   Glyceraldehyde3-phosphate <=> Glycerone-phosphate  (cytosol)
   Genes: WANG_RS05155

11. glycogen synthase (ADPGlc), EC 2.4.1.21
   ADPglucose + glycogen(n-1) <=> ADP + Glycogen  (cytosol)
   Genes: WANG_RS05245

12. Arbutin 6-phosphate glucohydrolase, EC 3.2.1.86
   H2O + Arbutin-6P => Quinol + beta-D-Glucose 6-phosphate  (cytosol)
   Genes: WANG_RS04225

13. 2-Phospho-D-glycerate 2,3-phosphomutase, EC 5.4.2.1, 5.4.2.11, 5.4.2.12
   2-Phospho-D-glycerate <=> 3-Phosphoglycerate  (cytosol)
   Genes: WANG_RS09790 and WANG_RS00190 and WANG_RS07520

14. Ethanol:NAD+ oxidoreductase, EC 1.1.1.1, 1.1.1.71
   NAD + Ethanol <=> NADH + H+ + Acetaldehyde  (cytosol)
   Genes: WANG_RS04290 and WANG_RS06545

15. D-glucose 1-epimerase, EC 5.1.3.3
   D-Glucose <=> beta-D-Glucose  (cytosol)
   Genes: WANG_RS01740